One subsystem of CACIA_model_kbase (C-CoMP-STC/GEM-utilities), a genome-scale metabolic model of an organism or community that the file does not name: 3 reactions and 2 genes.
The model file names no subsystems; reactions are grouped by the subsystem or pathway that their identifiers have in BiGG, VMH, KEGG or MetaCyc, so a group may be only a fragment of its pathway.

1. ammonium-hydroxide:NADP+ oxidoreductase, EC 1.6.6.-, 1.7.1.15, 1.7.1.4
   NH3 + 2 H2O + 3 NAD <-> Nitrite + 5 H+ + 3 NADH  (cytosol)
   Genes: kb|g.220339.CDS.3913

2. Carbonic acid hydro-lyase, EC 4.2.1.1
   H+ + H2CO3 <-> H2O + CO2  (cytosol)
   Genes: kb|g.220339.CDS.3664

3. carbamate hydro-lyase, EC 3.5.1.110, 4.2.1.104
   2 H+ + Carbamate <-> NH3 + CO2  (cytosol)

Genes: kb|g.220339.CDS.3913, kb|g.220339.CDS.3664

Subsystem: Nitrogen metabolism